Cysteine and methionine metabolism in [Eubacterium] sp. CAG:180 (metagenomic species pangenome msp_0271)
Subsystem of Gut microbiome atlas model msp_0271, a genome-scale metabolic model of [Eubacterium] sp. CAG:180 (metagenomic species pangenome msp_0271). It holds 31 reactions.
The model file names no subsystems; reactions are grouped by the subsystem or pathway that their identifiers have in BiGG, VMH, KEGG or MetaCyc, so a group may be only a fragment of its pathway.

1. serine O-acetyltransferase (rxn00423), EC 2.3.1.30
   Acetyl-CoA + L-Serine -> CoA + O-Acetyl-L-serine  (cytosol)

2. O3-Acetyl-L-serine acetate-lyase (adding hydrogen sulfide) (rxn00649), EC 2.5.1.47, 2.5.1.65, 4.2.99.8
   H2S + O-Acetyl-L-serine -> Acetate + H+ + L-Cysteine  (cytosol)

3. O-Acetyl-L-homoserine succinate-lyase (adding cysteine) (rxn02302), EC 2.5.1.49, 4.2.99.9
   L-Cysteine + O-Acetyl-L-homoserine <-> Acetate + Cystathionine  (cytosol)

4. L-Cysteine L-homocysteine-lyase (deaminating) (rxn00566), EC 4.1.99.1, 4.4.1.1, 4.4.1.8
   H2O + L-Cysteine -> NH3 + Pyruvate + H2S  (cytosol)

5. L-Cystine Lysteine-lyase (deaminating) (rxn01735), EC 4.4.1.1, 4.4.1.8
   H2O + L-Cystine <-> NH3 + Pyruvate + Thiocysteine  (cytosol)

6. O-Acetyl-L-homoserine acetate-lyase (adding methanethiol) (rxn00952), EC 2.5.1.49, 4.2.99.8, 4.2.99.10
   H2S + O-Acetyl-L-homoserine -> Acetate + H+ + Homocysteine  (cytosol)

7. S-Adenosyl-L-homocysteine hydrolase (rxn00141), EC 3.3.1.1
   Adenosine + Homocysteine -> H2O + S-Adenosyl-homocysteine  (cytosol)

8. S-Adenosyl-L-homocysteine homocysteinylribohydrolase (rxn00143), EC 3.2.2.9
   H2O + S-Adenosyl-homocysteine <-> Adenine + S-Ribosylhomocysteine  (cytosol)

9. Methylthioadenosine methylthioribohydrolase (rxn01021), EC 3.2.2.16, 3.2.2.9
   H2O + 5-Methylthioadenosine <-> Adenine + 5-Methylthio-D-ribose  (cytosol)

10. 5'-Methylthioadenosine:orthophosphate (rxn01022), EC 2.4.2.28
   Phosphate + H+ + 5-Methylthioadenosine <-> Adenine + methylthioribose-1-phosphate  (cytosol)

11. 5-Methylthio-5-deoxy-D-ribose-1-phosphate ketol-isomerase (rxn03057), EC 5.3.1.23
   methylthioribose-1-phosphate <-> methylthioribulose-1-phosphate  (cytosol)

12. S-Methyl-5-thio-D-ribulose-1-phosphate hydro-lyase (rxn05104), EC 4.2.1.109
   methylthioribulose-1-phosphate -> H2O + 2,3-diketo5-methylthio-1-phosphopentane  (cytosol)

13. 2,3-diketo-5-methylthiopentyl-1-phosphate enolase (rxn05105), EC 3.1.3.77
   2,3-diketo5-methylthio-1-phosphopentane <-> H+ + 2-Hydroxy-3-keto-5-methylthiopentenyl-1-phosphate  (cytosol)

14. 2-hydroxy-3-keto-5-methylthiopentenyl-1-phosphate phophatase (rxn05106), EC 3.1.3.77
   H2O + 2-Hydroxy-3-keto-5-methylthiopentenyl-1-phosphate -> Phosphate + H+ + 1,2-dihydroxy-3-keto-5-methylthiopentene  (cytosol)

15. 1,2-dihydroxy-5-(methylthio)pent-1-en-3-one:oxygen oxidoreductase (rxn05092), EC 1.13.11.54
   O2 + 1,2-dihydroxy-3-keto-5-methylthiopentene -> Formate + H+ + 4-methylthio 2-oxobutyrate  (cytosol)

16. 2-keto-4-methylthiobutyrate transamination (rxn05108), EC 2.6.1.5, 2.6.1.57
   L-Glutamate + 4-methylthio 2-oxobutyrate <-> 2-Oxoglutarate + L-Methionine  (cytosol)

17. L-Cysteine:2-oxoglutarate aminotransferase (rxn00647), EC 2.6.1.3, 2.6.1.1
   2-Oxoglutarate + L-Cysteine <-> L-Glutamate + Mercaptopyruvate  (cytosol)

18. L-Cysteate:2-oxoglutarate aminotransferase (rxn01757), EC 2.6.1.1
   2-Oxoglutarate + L-Cysteate <-> L-Glutamate + 3-Sulfopyruvate  (cytosol)

19. 3-Sulfino-L-alanine:2-oxoglutarate aminotransferase (rxn01906), EC 2.6.1.1
   L-Glutamate + 3-Sulfinopyruvate -> 2-Oxoglutarate + 3-Sulfinoalanine  (cytosol)

20. 3-Mercaptolactate:NAD+ oxidoreductase (rxn02228), EC 1.1.1.27
   NADH + H+ + Mercaptopyruvate -> NAD + 3-Mercaptolactate  (cytosol)

21. ATP:L-methione S-adenosyltransferase (rxn00126), EC 2.5.1.6
   H2O + ATP + L-Methionine <-> Phosphate + PPi + S-Adenosyl-L-methionine  (cytosol)

22. S-Adenosyl-L-methionine carboxy-lyase (rxn00127), EC 4.1.1.50
   S-Adenosyl-L-methionine + H+ -> CO2 + S-Adenosylmethioninamine  (cytosol)

23. S-Adenosylmethioninamine:putrescine 3-aminopropyltransferase (rxn01406), EC 2.5.1.16
   Putrescine + S-Adenosylmethioninamine -> H+ + 5-Methylthioadenosine + Spermidine  (cytosol)

24. S-Adenosyl-L-methionine:DNA (cytosine-5-)-methyltransferase (rxn06799), EC 2.1.1.37
   S-Adenosyl-L-methionine + DNA cytosine -> S-Adenosyl-homocysteine + H+ + DNA 5-methylcytosine  (cytosol)

25. 5-Methyltetrahydrofolate:L-homocysteine S-methyltransferase (rxn00693), EC 2.1.1.13, 2.1.1.14
   5-Methyltetrahydrofolate + Homocysteine -> L-Methionine + Tetrahydrofolate  (cytosol)

26. L-Cysteine:oxygen oxidoreductase (rxn00645), EC 1.13.11.20
   O2 + L-Cysteine -> H+ + 3-Sulfinoalanine  (cytosol)

27. L-Serine hydro-lyase (deaminating) (rxn00426), EC 4.3.1.17
   L-Serine <-> H2O + Dehydroalanine  (cytosol)

28. Acetyl-CoA:L-homoserine O-acetyltransferase (rxn01303), EC 2.3.1.31
   Acetyl-CoA + L-Homoserine -> CoA + O-Acetyl-L-homoserine  (cytosol)

29. O-Acetyl-L-homoserine acetate-lyase (adding methanethiol) (rxn06078), EC 2.5.1.49
   H2S2O3 + O-Acetyl-L-homoserine + trdrd -> Acetate + Sulfite + Homocysteine + trdox  (cytosol)

30. Succinyl-CoA:L-homoserine O-succinyltransferase (rxn01304), EC 2.3.1.46
   Succinyl-CoA + L-Homoserine -> CoA + O-Succinyl-L-homoserine  (cytosol)

31. L-cysteate bisulfite-lyase (deaminating) (rxn07450), EC 4.4.1.25
   H2O + L-Cysteate -> NH3 + Pyruvate + Sulfite  (cytosol)